One subsystem of 2702.164 (emmamglass/bacterialvaginosis_interactions), a genome-scale metabolic model of Gardnerella vaginalis: 6 reactions and 4 genes.
The model file names no subsystems; reactions are grouped by the subsystem or pathway that their identifiers have in BiGG, VMH, KEGG or MetaCyc, so a group may be only a fragment of its pathway.
Gene identifiers with a prefix, such as vir:X953_15095, appear to be sequence matches in KEGG and can belong to other species.

- Sulfatide + H2O ⇌ Cerebroside + Sulfate + H+ in the cytosol. Sulfatide sulfohydrolase (EC 3.1.6.1, 3.1.6.8), encoded by vir:X953_15095.
- 5-acetamido-3,5-dideoxy-D-glycero-beta-D-galacto-non-2-ulopyranosonate + Cerebroside ⇌ GM4 + H2O in the cytosol. Acylneuraminyl hydrolase (EC 3.2.1.18), encoded by bbi:BBIF_1734 or gvh:HMPREF9231_0063.
- LacCer + H2O ⇌ alpha-D-Galactose + Glucocerebroside in the cytosol. R06099 (EC 3.2.1.23), encoded by lrs:PX52LOC_03356.
- Sphinganine + NADP ⇌ 3-Dehydrosphinganine + NADPH + H+ in the cytosol. Sphinganine:NADP+ 3-oxidoreductase (EC 1.1.1.102), no gene assigned.
- L-Serine + H+ + Palmitoyl-CoA ⇌ 3-Dehydrosphinganine + CoA + CO2 in the cytosol. Palmitoyl-CoA:L-serine C-palmitoyltransferase (decarboxylating) (EC 2.3.1.50), no gene assigned.
- ATP + Sphinganine ⇌ ADP + H+ + Sphinganine 1-phosphate in the cytosol. Sphinganine Kinase (EC 2.7.1.91), no gene assigned.

Genes: vir:X953_15095, bbi:BBIF_1734, gvh:HMPREF9231_0063, lrs:PX52LOC_03356

Subsystem: Sphingolipid metabolism